# Cardiolipin Biosynthesis CL(i-14:0/i-14:0/i-20:0/i-15:0) (SMP0062552, PW063504)

Organism: Homo sapiens
Category: Disease

## Description
Cardiolipin (CL) is an important component of the inner mitochondrial membrane where it constitutes about 20% of the total lipid composition. It is essential for the optimal function of numerous enzymes that are involved in mitochondrial energy metabolism. (Wikipedia) Cardiolipin biosynthesis occurs mainly in the mitochondria, but there also exists an alternative synthesis route for CDP-diacylglycerol that takes place in the endoplasmic reticulum. This second route may supplement this pathway. All membrane-localized enzymes are coloured dark green in the image. First, dihydroxyacetone phosphate (or glycerone phosphate) from glycolysis is used by the cytosolic enzyme glycerol-3-phosphate dehydrogenase [NAD(+)] to synthesize sn-glycerol 3-phosphate. Second, the mitochondrial outer membrane enzyme glycerol-3-phosphate acyltransferase esterifies an acyl-group to the sn-1 position of sn-glycerol 3-phosphate to form 1-acyl-sn-glycerol 3-phosphate (lysophosphatidic acid or LPA). Third, the enzyme 1-acyl-sn-glycerol-3-phosphate acyltransferase converts LPA into phosphatidic acid (PA or 1,2-diacyl-sn-glycerol 3-phosphate) by esterifying an acyl-group to the sn-2 position of the glycerol backbone. PA is then transferred to the inner mitochondrial membrane to continue cardiolipin synthesis. Fourth, magnesium-dependent phosphatidate cytidylyltransferase catalyzes the conversion of PA into CDP-diacylglycerol. Fifth, CDP-diacylglycerol--glycerol-3-phosphate 3-phosphatidyltransferase synthesizes phosphatidylglycerophosphate (PGP). Sixth, phosphatidylglycerophosphatase and protein-tyrosine phosphatase dephosphorylates PGP to form phosphatidylglycerol (PG). Last, cardiolipin synthase catalyzes the synthesis of cardiolipin by transferring a phosphatidyl group from a second CDP-diacylglycerol to PG. It requires a divalent metal cation cofactor. Newly synthesized cardiolipins undergo remodeling, a process carried out by the enzyme tafazzin. A mutated tafazzin gene disrupts this post-synthetic remodeling and causes Barth syndrome (BTHS), an X-linked human disease (PMID: 16973164). BTHS patients seem to lack acyl specificity and consequently, many potential cardiolipin species can exist (PMID: 16226238).

## Proteins
Phosphatidate cytidylyltransferase 2 (CDS2, O95674); Cardiolipin synthase (CRLS1, Q9UJA2); CDP-diacylglycerol--glycerol-3-phosphate 3-phosphatidyltransferase, mitochondrial (PGS1, Q32NB8); Glycerol-3-phosphate acyltransferase 1, mitochondrial (GPAM, Q9HCL2); Glycerol-3-phosphate dehydrogenase [NAD(+)], cytoplasmic (GPD1, P21695); Phosphatidylglycerophosphatase and protein-tyrosine phosphatase 1 (PTPMT1, Q8WUK0); 1-acyl-sn-glycerol-3-phosphate acyltransferase epsilon (AGPAT5, Q9NUQ2)

## Metabolites
CDP-DG(i-14:0/i-14:0); CDP-DG(i-20:0/i-15:0); CL(i-14:0/i-14:0/i-20:0/i-15:0); Coenzyme A; Cytidine monophosphate; Cytidine triphosphate; Dihydroxyacetone phosphate; Glycerol 3-phosphate; Hydrogen Ion; Isotetradecanoyl-CoA; LPA(i-14:0/0:0); NAD; NADH; PA(i-14:0/i-14:0); PG(i-14:0/i-14:0); PGP(i-14:0/i-14:0); Phosphate; Pyrophosphate; Water

## Reactions
1. NADH + Dihydroxyacetone phosphate + Hydrogen Ion => NAD + Glycerol 3-phosphate; enzyme: Glycerol-3-phosphate dehydrogenase [NAD(+)], cytoplasmic (GPD1)
2. Isotetradecanoyl-CoA + Glycerol 3-phosphate => Coenzyme A + LPA(i-14:0/0:0); enzyme: Glycerol-3-phosphate acyltransferase 1, mitochondrial (GPAM)
3. LPA(i-14:0/0:0) + Isotetradecanoyl-CoA => Coenzyme A + PA(i-14:0/i-14:0); enzyme: 1-acyl-sn-glycerol-3-phosphate acyltransferase epsilon (AGPAT5)
4. PA(i-14:0/i-14:0) + Cytidine triphosphate => CDP-DG(i-14:0/i-14:0) + Pyrophosphate; enzyme: Phosphatidate cytidylyltransferase 2 (CDS2); EC 2.7.7.41
5. CDP-DG(i-14:0/i-14:0) + Glycerol 3-phosphate => Cytidine monophosphate + PGP(i-14:0/i-14:0); enzyme: CDP-diacylglycerol--glycerol-3-phosphate 3-phosphatidyltransferase, mitochondrial (PGS1); EC 2.7.8.5
6. PGP(i-14:0/i-14:0) + Water => PG(i-14:0/i-14:0) + Phosphate; enzyme: Phosphatidylglycerophosphatase and protein-tyrosine phosphatase 1 (PTPMT1)
7. CDP-DG(i-20:0/i-15:0) + PG(i-14:0/i-14:0) => CL(i-14:0/i-14:0/i-20:0/i-15:0) + Cytidine monophosphate; enzyme: Cardiolipin synthase (CRLS1)

## Linked pathways
Glycolysis via Dihydroxyacetone phosphate

## References
PMID 16678169, PMID 21173190, PMID 22409430, PMID 18238778, PMID 16460752, PMID 24549054, PMID 7772607, PMID 14702039, PMID 17974005